EMBL GEMs Ruminococcus flavefaciens ATCC 19208: Pyruvate metabolism
Organism: Ruminococcus flavefaciens ATCC 19208
9 reactions and 10 genes.
The model file names no subsystems; reactions are grouped by the subsystem or pathway that their identifiers have in BiGG, VMH, KEGG or MetaCyc, so a group may be only a fragment of its pathway.

1. Acetaldehyde dehydrogenase (acetylating), EC 1.2.1.10
   Acetaldehyde + Coenzyme A + Nicotinamide adenine dinucleotide ⇌ Acetyl-CoA + H+ + Nicotinamide adenine dinucleotide - reduced  (cytosol)
   Genes: L870_RS0115405 and L870_RS16940

2. Phosphotransacetylase, EC 2.3.1.8
   Acetyl-CoA + Phosphate ⇌ Acetyl phosphate + Coenzyme A  (cytosol)
   Genes: pta

3. Acetate kinase, EC 2.7.2.15
   Acetate + ATP ⇌ Acetyl phosphate + ADP  (cytosol)
   Genes: L870_RS0106020

4. D-Lactaldehyde NAD+ oxidoreductase (glutathione-formylating)
   Reduced glutathione + D-Lactaldehyde + Nicotinamide adenine dinucleotide ⇌ H+ + (R)-S-Lactoylglutathione + Nicotinamide adenine dinucleotide - reduced  (cytosol)

5. D-lactate dehydrogenase, EC 1.1.1.28
   D-Lactate + Nicotinamide adenine dinucleotide ⇌ H+ + Nicotinamide adenine dinucleotide - reduced + Pyruvate  (cytosol)
   Genes: L870_RS0102900

6. Pyruvate formate lyase, EC 2.3.1.54
   Coenzyme A + Pyruvate → Acetyl-CoA + Formate  (cytosol)
   Genes: pflB or (pflA and pflB)

7. Sodium transport out via ABC system, EC 3.6.3.15, 3.6.3.7
   ATP [cytosol] + H2O [cytosol] + Sodium [cytosol] → ADP [cytosol] + H+ [cytosol] + Phosphate [cytosol] + Sodium [extracellular space]
   Genes: L870_RS0112860 and L870_RS0112865

8. Oxaloacetate decarboxylase, EC 4.1.1.3
   H+ + Oxaloacetate → CO2 + Pyruvate  (cytosol)
   Genes: L870_RS0101705

9. Oxaloacetate decarboxylase sodium pump
   H+ [cytosol] + 2 Sodium [cytosol] + Oxaloacetate [cytosol] → CO2 [cytosol] + Pyruvate [cytosol] + 2 Sodium [periplasm]